Glycolysis/gluconeogenesis in Bacillus atrophaeus ATCC 9372 1
Subsystem of AGORA2 Bacillus atrophaeus ATCC 9372 1, a genome-scale metabolic model of Bacillus atrophaeus ATCC 9372 1, version 2.01. It holds 34 reactions and 66 genes.

1. 6-phospho-beta-glucosidase (6PHBG), EC 3.2.1.86
   Water + Salicin 6-phosphate → 2-(Hydroxymethyl)phenol + D-Glucose 6-phosphate  (cytosol)
   Genes: BATRMS_RS12920 or BATRMS_RS01350 or BATRMS_RS00315 or WP_003326257.1 or licH [WP_003326353.1] or WP_003325267.1 or BATRMS_RS04485

2. alpha-D-Glucose 6-phosphate ketol-isomerase (G6PI), EC 5.3.1.9
   D-Glucose 6-phosphate ⇌ beta-D-glucose 6-phosphate  (cytosol)
   Genes: BATRMS_RS17850 or AAHT65_RS01490 [WP_003327190.1]

3. beta-D-Glucose 6-phosphate ketol-isomerase (G6PI3), EC 5.3.1.9
   beta-D-glucose 6-phosphate ⇌ D-Fructose 6-phosphate  (cytosol)
   Genes: BATRMS_RS17850 or AAHT65_RS01490 [WP_003327190.1]

4. Phosphofructokinase (PFK), EC 2.7.1.11
   ATP + D-Fructose 6-phosphate → ADP + D-Fructose 1,6-bisphosphate + proton  (cytosol)
   Genes: 903520.3.805_22.peg

5. Fructose-Bisphosphate Aldolase (FBA), EC 4.1.2.13
   D-Fructose 1,6-bisphosphate ⇌ Dihydroxyacetone phosphate + Glyceraldehyde 3-phosphate  (cytosol)
   Genes: 903520.3.441_5.peg

6. Triose-Phosphate Isomerase (TPI), EC 5.3.1.1
   Dihydroxyacetone phosphate ⇌ Glyceraldehyde 3-phosphate  (cytosol)
   Genes: 903520.3.2365_45.peg

7. Glyceraldehyde-3-Phosphate Dehydrogenase (GAPD), EC 1.2.1.12, 1.2.1.59
   Glyceraldehyde 3-phosphate + Nicotinamide adenine dinucleotide + hydrogenphosphate ⇌ 3-Phospho-D-glyceroyl phosphate + proton + Nicotinamide adenine dinucleotide - reduced  (cytosol)
   Genes: 903520.3.2368_11.peg

8. Acylphosphatase (ACYP), EC 3.6.1.7
   3-Phospho-D-glyceroyl phosphate + Water → 3-Phospho-D-glycerate + proton + hydrogenphosphate  (cytosol)
   Genes: BATRMS_RS19790

9. Phosphoglycerate Kinase (PGK), EC 2.7.2.3
   3-Phospho-D-glycerate + ATP ⇌ 3-Phospho-D-glyceroyl phosphate + ADP  (cytosol)
   Genes: 903520.3.2366_30.peg

10. D-Glyceraldehyde-3-phosphate:NADP+ oxidoreductase(phosphorylating) (GAPD_NADP), EC 1.2.1.13, 1.2.1.59
   Glyceraldehyde 3-phosphate + Nicotinamide adenine dinucleotide phosphate + hydrogenphosphate ⇌ 3-Phospho-D-glyceroyl phosphate + proton + Nicotinamide adenine dinucleotide phosphate - reduced  (cytosol)
   Genes: 903520.3.124_12.peg or 903520.3.3770_12.peg or 903520.3.823_15.peg

11. Phosphoglycerate Mutase (PGM), EC 5.4.2.1, 5.4.2.11, 5.4.2.12
   D-Glycerate 2-phosphate ⇌ 3-Phospho-D-glycerate  (cytosol)
   Genes: 903520.3.2364_34.peg

12. Fructose-Bisphosphatase (FBP), EC 3.1.3.11
   D-Fructose 1,6-bisphosphate + Water → D-Fructose 6-phosphate + hydrogenphosphate  (cytosol)
   Genes: 903520.3.161_9.peg or 903520.3.444_10.peg

13. Glucose-6-Phosphate Isomerase (PGI), EC 5.3.1.9
   D-Glucose 6-phosphate ⇌ D-Fructose 6-phosphate  (cytosol)
   Genes: 903520.3.3805_27.peg

14. Phosphoglucomutase (PGMT), EC 5.4.2.2, 5.4.2.5, 5.4.2.8
   D-Glucose 1-phosphate ⇌ D-Glucose 6-phosphate  (cytosol)
   Genes: BATRMS_RS09205 or WP_003327830.1

15. Salicin 6 phosphate glucohydrolase (6PHBG2), EC 3.2.1.86
   Water + Salicin 6-phosphate → 2-(Hydroxymethyl)phenol + beta-D-glucose 6-phosphate  (cytosol)
   Genes: (licH [WP_003326353.1] or WP_003325267.1 or BATRMS_RS04485 or BATRMS_RS12920 or BATRMS_RS01350 or BATRMS_RS00315 or WP_003326257.1) or (WP_003326257.1 or BATRMS_RS01350 or BATRMS_RS00315 or BATRMS_RS12920 or WP_003325267.1 or BATRMS_RS04485 or licH [WP_003326353.1])

16. Arbutin 6-phosphate glucohydrolase (AB6PGH), EC 3.2.1.86
   Arbutin 6-phosphate + Water → D-Glucose 6-phosphate + Hydroquinone  (cytosol)
   Genes: licH [WP_003326353.1] or WP_003325267.1 or BATRMS_RS04485 or BATRMS_RS12920 or BATRMS_RS01350 or BATRMS_RS00315 or WP_003326257.1

17. Arbutin 6-phosphate glucohydrolase (AB6PGH2), EC 3.2.1.86
   Arbutin 6-phosphate + Water → beta-D-glucose 6-phosphate + Hydroquinone  (cytosol)
   Genes: (WP_003326257.1 or BATRMS_RS00315 or BATRMS_RS01350 or BATRMS_RS12920 or WP_003325267.1 or BATRMS_RS04485 or licH [WP_003326353.1]) or (licH [WP_003326353.1] or WP_003325267.1 or BATRMS_RS04485 or BATRMS_RS12920 or WP_003326257.1 or BATRMS_RS00315 or BATRMS_RS01350)

18. alcohol dehydrogenase (ethanol) (ALCD2x), EC 1.1.1.1, 1.1.1.71
   Ethanol + Nicotinamide adenine dinucleotide ⇌ Acetaldehyde + proton + Nicotinamide adenine dinucleotide - reduced  (cytosol)
   Genes: (WP_003327219.1 or WP_003327856.1 or WP_003327930.1 or BATRMS_RS18990 or WP_003326009.1) or (WP_003327219.1 or WP_003326009.1 or WP_003327856.1 or WP_003327930.1 or BATRMS_RS18990)

19. Aldehyde Dehydrogenase (Acetaldehyde, NAD) (ALDD2x), EC 1.2.1.3, 1.2.1.5
   Acetaldehyde + Water + Nicotinamide adenine dinucleotide → Acetate + 2 proton + Nicotinamide adenine dinucleotide - reduced  (cytosol)
   Genes: WP_003326441.1 or BATRMS_RS13565 or BATRMS_RS01690 or BATRMS_RS00590 or WP_003327962.1 or WP_003326192.1 or WP_003328354.1 or BATRMS_RS17430

20. Acetyl Coenzyme A Synthetase (ACS), EC 6.2.1.1
   Acetate + ATP + Coenzyme A → Acetyl-CoA + AMP + Diphosphate  (cytosol)
   Genes: BATRMS_RS03515

21. pyruvate dehydrogenase (dihydrolipoamide) reversible (PDHbr), EC 2.3.1.12
   S-Acetyldihydrolipoamide + Coenzyme A ⇌ Acetyl-CoA + dihydrolipoamide  (cytosol)
   Genes: BATRMS_RS06545 or BATRMS_RS19990

22. pyruvate dehydrogenase (dihydrolipoamide dehydrogenase) (PDHc), EC 1.8.1.4
   dihydrolipoamide + Nicotinamide adenine dinucleotide → proton + lipoamide + Nicotinamide adenine dinucleotide - reduced  (cytosol)
   Genes: BATRMS_RS15470 or BATRMS_RS06540 or BATRMS_RS19995

23. aldehyde dehydrogenase D glyceraldehyde NAD (ALDD8x)
   D-Glyceraldehyde + Water + Nicotinamide adenine dinucleotide → D-glycerate + 2 proton + Nicotinamide adenine dinucleotide - reduced  (cytosol)
   Genes: WP_003327962.1 or BATRMS_RS01690 or BATRMS_RS00590 or WP_003326441.1 or BATRMS_RS13565 or BATRMS_RS17430 or WP_003328354.1 or WP_003326192.1

24. 6-phospho-beta-glucosidase (BGLA1), EC 3.2.1.86
   6-Phospho-beta-D-glucosyl-(1,4)-D-glucose + Water → D-Glucose 6-phosphate + D-glucose  (cytosol)
   Genes: (licH [WP_003326353.1] or BATRMS_RS04485 or WP_003325267.1 or BATRMS_RS12920 or WP_003326257.1 or BATRMS_RS00315 or BATRMS_RS01350) or (BATRMS_RS01350 or BATRMS_RS00315 or WP_003326257.1 or BATRMS_RS12920 or WP_003325267.1 or BATRMS_RS04485 or licH [WP_003326353.1])

25. Hexokinase (D-Glucose:ATP) (HEX1), EC 2.7.1.1, 2.7.1.2
   ATP + D-glucose → ADP + D-Glucose 6-phosphate + proton  (cytosol)
   Genes: BATRMS_RS15875 or WP_003325412.1

26. Enolase (ENO), EC 4.2.1.11
   D-Glycerate 2-phosphate ⇌ Water + Phosphoenolpyruvate  (cytosol)
   Genes: 903520.3.2363_3.peg

27. Pyruvate Kinase (PYK), EC 2.7.1.40
   ADP + proton + Phosphoenolpyruvate → ATP + Pyruvate  (cytosol)
   Genes: 903520.3.806_36.peg

28. L-Lactate Dehydrogenase (LDH_L), EC 1.1.1.27
   L-lactate + Nicotinamide adenine dinucleotide ⇌ proton + Nicotinamide adenine dinucleotide - reduced + Pyruvate  (cytosol)
   Genes: (BATRMS_RS12705 or WP_003328025.1) or (BATRMS_RS12705 or WP_003328025.1)

29. fructose-1-phosphate kinase (FRUK), EC 2.7.1.56
   ATP + D-Fructose 1-phosphate → ADP + D-Fructose 1,6-bisphosphate + proton  (cytosol)
   Genes: ((WP_003327237.1 or BATRMS_RS06650) and unknown gene) or (WP_003326406.1 or BATRMS_RS01555)

30. fructose-1-phosphatase (FRUP)
   D-Fructose 1-phosphate + Water → D-Fructose + hydrogenphosphate  (cytosol)
   Genes: WP_003327640.1

31. glucose-1-phosphate adenylyltransferase (GLGC), EC 2.7.7.27
   ATP + D-Glucose 1-phosphate + proton → ADP alpha-D-glucoside(2-) + Diphosphate  (cytosol)
   Genes: BATRMS_RS02920 and (WP_003324902.1 or BATRMS_RS02915 or WP_003324903.1)

32. ATPD-glucose 6-phosphotransferase (HEXb), EC 2.7.1.1
   ATP + beta D-glucose → ADP + beta-D-glucose 6-phosphate + proton  (cytosol)
   Genes: BATRMS_RS15875 or WP_003325412.1

33. 3-Phospho-D-erythronate hydro-lyase (PEHL)
   3-Phospho-D-erythronate ⇌ Water + Phosphoenol-4-deoxy-3-tetrulosonate  (cytosol)
   Genes: WP_003324919.1 or BATRMS_RS02995

34. Phosphofructokinase (PFK_2), EC 2.7.1.11
   ATP + D-Tagatose 6-phosphate → ADP + proton + D-Tagatose 1,6-biphosphate  (cytosol)
   Genes: ((WP_003327237.1 or BATRMS_RS06650) and unknown gene) or BATRMS_RS03765 or (BATRMS_RS14860 or BATRMS_RS02650 or BATRMS_RS02655 or WP_003328098.1) or ispE [WP_003328587.1] or (BATRMS_RS01555 or WP_003326406.1)

Genes: BATRMS_RS12920, BATRMS_RS01350, BATRMS_RS00315, WP_003326257.1, licH, WP_003325267.1, BATRMS_RS04485, BATRMS_RS03515, BATRMS_RS19790, WP_003327219.1, WP_003327856.1, WP_003327930.1, BATRMS_RS18990, WP_003326009.1, WP_003326441.1, BATRMS_RS13565, BATRMS_RS01690, BATRMS_RS00590, WP_003327962.1, WP_003326192.1, WP_003328354.1, BATRMS_RS17430, 903520.3.2363_3.peg, 903520.3.441_5.peg, 903520.3.161_9.peg, 903520.3.444_10.peg, WP_003327237.1, BATRMS_RS06650, WP_003326406.1, BATRMS_RS01555, WP_003327640.1, BATRMS_RS17850, AAHT65_RS01490, 903520.3.2368_11.peg, 903520.3.124_12.peg, 903520.3.3770_12.peg, 903520.3.823_15.peg, BATRMS_RS02920, WP_003324902.1, BATRMS_RS02915, WP_003324903.1, BATRMS_RS15875, WP_003325412.1, BATRMS_RS12705, WP_003328025.1, BATRMS_RS06545, BATRMS_RS19990, BATRMS_RS15470, BATRMS_RS06540, BATRMS_RS19995, WP_003324919.1, BATRMS_RS02995, 903520.3.805_22.peg, BATRMS_RS03765, BATRMS_RS14860, BATRMS_RS02650, BATRMS_RS02655, WP_003328098.1, ispE, 903520.3.3805_27.peg, 903520.3.2366_30.peg, 903520.3.2364_34.peg, BATRMS_RS09205, WP_003327830.1, 903520.3.806_36.peg, 903520.3.2365_45.peg